AGORA2 Acinetobacter baumannii AB 1649 8: Pentose and glucuronate interconversions
Organism: Acinetobacter baumannii AB 1649 8
4 reactions and 6 genes.

1. 2,5-dioxopentanoate:NADP+ 5-oxidoreductase, EC 1.2.1.3, 1.2.1.26
   2,5-Dioxopentanoate + H2O + NADP+ <=> 2-Oxoglutarate + 2 H+ + NADPH  (cytosol)
   Genes: B745_RS0116155 or B745_RS0118385 or B745_RS0108790

2. arabinose-5-phosphate isomerase, EC 5.3.1.13
   D-ribulose 5-phosphate(2-) <=> D-Arabinose 5-phosphate  (cytosol)
   Genes: B745_RS0100035

3. L-ribulose-5-phosphate 3-epimerase, EC 5.1.3.22, 5.-.-.-
   L-Ribulose 5-phosphate <=> L-Xylulose 5-phosphate  (cytosol)
   Genes: 1221249.3.2278_38.peg

4. D-Xylonate hydro-lyase, EC 4.2.1.82
   D-Xylonate => 2-Dehydro-3-deoxy-D-xylonate + H2O  (cytosol)
   Genes: B745_RS0100330

Genes: B745_RS0116155, B745_RS0118385, B745_RS0108790, B745_RS0100035, 1221249.3.2278_38.peg, B745_RS0100330